2-Oxocarboxylic acid metabolism - Dickeya lacustris
KEGG pathway dlc01210
Organism: Dickeya lacustris (Prokaryotes > Bacteria > Enterobacteria > Dickeya)
Projected from a reference pathway through KEGG orthologs, so not all of it need apply to this organism.
Class: Pathway map

[Valine/isoleucine biosynthesis, pyruvate => valine / 2-oxobutanoate => isoleucine (module M00019, complete in this genome)]
1) Pyruvate => (S)-2-Acetolactate. (S)-2-Acetolactate + CO2 <=> 2 Pyruvate (R00226, EC 2.2.1.6). Catalysed by acetolactate synthase I/II/III large subunit: alsS (O1Q98_08295), ilvG (O1Q98_12705), ilvB (O1Q98_14510), ilvI (O1Q98_14580); acetolactate synthase I/III small subunit: ilvN (O1Q98_14505), ilvN (O1Q98_14585); acetolactate synthase II small subunit: ilvM (O1Q98_12710).
2) (S)-2-Acetolactate <=> 3-Hydroxy-3-methyl-2-oxobutanoic acid (R05071, EC 1.1.1.86). Catalysed by ketol-acid reductoisomerase: ilvC (O1Q98_12765).
3) 3-Hydroxy-3-methyl-2-oxobutanoic acid => (R)-2,3-Dihydroxy-3-methylbutanoate. (R)-2,3-Dihydroxy-3-methylbutanoate + NADP+ <=> 3-Hydroxy-3-methyl-2-oxobutanoic acid + NADPH + H+ (R04440, EC 1.1.1.86). Catalysed by ketol-acid reductoisomerase: ilvC.
Alternative to steps 2-3: (S)-2-Acetolactate => (R)-2,3-Dihydroxy-3-methylbutanoate. (R)-2,3-Dihydroxy-3-methylbutanoate + NADP+ <=> (S)-2-Acetolactate + NADPH + H+ (R04439, EC 1.1.1.86). Catalysed by ketol-acid reductoisomerase: ilvC.
4) (R)-2,3-Dihydroxy-3-methylbutanoate => 3-Methyl-2-oxobutanoic acid. (R)-2,3-Dihydroxy-3-methylbutanoate <=> 3-Methyl-2-oxobutanoic acid + H2O (R04441, EC 4.2.1.9). Catalysed by dihydroxy-acid dehydratase: ilvD (O1Q98_12720).
5) 3-Methyl-2-oxobutanoic acid <=> L-Valine. L-Valine + 2-Oxoglutarate <=> 3-Methyl-2-oxobutanoic acid + L-Glutamate (R01214, EC 2.6.1.42). Catalysed by branched-chain amino acid aminotransferase: ilvE (O1Q98_12715).
6) New starting compound: 2-Oxobutanoate => (S)-2-Aceto-2-hydroxybutanoate. Pyruvate + 2-Oxobutanoate <=> (S)-2-Aceto-2-hydroxybutanoate + CO2 (R08648, EC 2.2.1.6). Catalysed by acetolactate synthase I/II/III large subunit: alsS, ilvG, ilvB, ilvI; acetolactate synthase I/III small subunit: ilvN; acetolactate synthase II small subunit: ilvM.
7) (S)-2-Aceto-2-hydroxybutanoate <=> (R)-3-Hydroxy-3-methyl-2-oxopentanoate (R05069, EC 1.1.1.86). Catalysed by ketol-acid reductoisomerase: ilvC.
8) (R)-3-Hydroxy-3-methyl-2-oxopentanoate => (R)-2,3-Dihydroxy-3-methylpentanoate. (R)-2,3-Dihydroxy-3-methylpentanoate + NADP+ <=> (R)-3-Hydroxy-3-methyl-2-oxopentanoate + NADPH + H+ (R05068, EC 1.1.1.86). Catalysed by ketol-acid reductoisomerase: ilvC.
9) (R)-2,3-Dihydroxy-3-methylpentanoate => (S)-3-Methyl-2-oxopentanoic acid. (R)-2,3-Dihydroxy-3-methylpentanoate <=> (S)-3-Methyl-2-oxopentanoic acid + H2O (R05070, EC 4.2.1.9). Catalysed by dihydroxy-acid dehydratase: ilvD.
10) (S)-3-Methyl-2-oxopentanoic acid <=> L-Isoleucine. L-Isoleucine + 2-Oxoglutarate <=> (S)-3-Methyl-2-oxopentanoic acid + L-Glutamate (R02199, EC 2.6.1.42). Catalysed by branched-chain amino acid aminotransferase: ilvE.

[Citrate cycle, first carbon oxidation, oxaloacetate => 2-oxoglutarate (module M00010, complete in this genome)]
1) Oxaloacetate + Acetyl-CoA => Citrate. Citrate + CoA <=> Acetyl-CoA + H2O + Oxaloacetate (R00351, EC 2.3.3.1). Catalysed by citrate synthase: O1Q98_17990.
2) Citrate => Isocitrate. Citrate <=> cis-Aconitate + H2O (R01325, EC 4.2.1.3). Catalysed by aconitate hydratase 2 / 2-methylisocitrate dehydratase: acnB (O1Q98_14780), O1Q98_19185. Then: Isocitrate <=> cis-Aconitate + H2O (R01900, EC 4.2.1.3). Catalysed by aconitate hydratase 2 / 2-methylisocitrate dehydratase: acnB, O1Q98_19185. Alternatively: Citrate <=> Isocitrate (R01324, EC 4.2.1.3). Catalysed by aconitate hydratase 2 / 2-methylisocitrate dehydratase: acnB, O1Q98_19185.
3) Isocitrate => 2-Oxoglutarate. Isocitrate + NADP+ <=> Oxalosuccinate + NADPH + H+ (R01899, EC 1.1.1.42). Catalysed by isocitrate dehydrogenase: icd (O1Q98_03105). Then: Oxalosuccinate <=> 2-Oxoglutarate + CO2 (R00268, EC 1.1.1.42). Catalysed by isocitrate dehydrogenase: icd. Alternatively: Isocitrate + NADP+ <=> 2-Oxoglutarate + CO2 + NADPH + H+ (R00267, EC 1.1.1.42). Catalysed by isocitrate dehydrogenase: icd.

[Ornithine biosynthesis, glutamate => ornithine (module M00028, complete in this genome)]
1) L-Glutamate => N-Acetyl-L-glutamate. Acetyl-CoA + L-Glutamate <=> CoA + N-Acetyl-L-glutamate (R00259, EC 2.3.1.1). Catalysed by amino-acid N-acetyltransferase: argA (O1Q98_16635).
2) N-Acetyl-L-glutamate => N-Acetyl-L-glutamate 5-phosphate. ATP + N-Acetyl-L-glutamate <=> ADP + N-Acetyl-L-glutamate 5-phosphate (R02649, EC 2.7.2.8). Catalysed by acetylglutamate kinase: argB (O1Q98_10490).
3) N-Acetyl-L-glutamate 5-phosphate => N-Acetyl-L-glutamate 5-semialdehyde. N-Acetyl-L-glutamate 5-semialdehyde + Orthophosphate + NADP+ <=> N-Acetyl-L-glutamate 5-phosphate + NADPH + H+ (R03443, EC 1.2.1.38). Catalysed by N-acetyl-gamma-glutamyl-phosphate reductase: argC (O1Q98_10495).
4) N-Acetyl-L-glutamate 5-semialdehyde => N-Acetylornithine. N-Acetylornithine + 2-Oxoglutarate <=> N-Acetyl-L-glutamate 5-semialdehyde + L-Glutamate (R02283, EC 2.6.1.11). Catalysed by acetylornithine/N-succinyldiaminopimelate aminotransferase: O1Q98_13405.
5) N-Acetylornithine => L-Ornithine. N-Acetylornithine + H2O <=> Acetate + L-Ornithine (R00669, EC 3.5.1.16). Catalysed by acetylornithine deacetylase: argE (O1Q98_10500).

[Leucine biosynthesis, 2-oxoisovalerate => 2-oxoisocaproate (module M00432, complete in this genome)]
1) 3-Methyl-2-oxobutanoic acid + Acetyl-CoA => alpha-Isopropylmalate. alpha-Isopropylmalate + CoA <=> Acetyl-CoA + 3-Methyl-2-oxobutanoic acid + H2O (R01213, EC 2.3.3.13). Catalysed by 2-isopropylmalate synthase: leuA (O1Q98_14570).
2) alpha-Isopropylmalate => (2R,3S)-3-Isopropylmalate. alpha-Isopropylmalate <=> 2-Isopropylmaleate + H2O (R03968, EC 4.2.1.33). Catalysed by 3-isopropylmalate/(R)-2-methylmalate dehydratase large subunit: leuC (O1Q98_14560); 3-isopropylmalate/(R)-2-methylmalate dehydratase small subunit: leuD (O1Q98_14555). Then: (2R,3S)-3-Isopropylmalate <=> 2-Isopropylmaleate + H2O (R04001, EC 4.2.1.33). Catalysed by 3-isopropylmalate/(R)-2-methylmalate dehydratase large subunit: leuC; 3-isopropylmalate/(R)-2-methylmalate dehydratase small subunit: leuD.
3) (2R,3S)-3-Isopropylmalate => 4-Methyl-2-oxopentanoate. (2R,3S)-3-Isopropylmalate + NAD+ <=> (2S)-2-Isopropyl-3-oxosuccinate + NADH + H+ (R04426, EC 1.1.1.85). Catalysed by 3-isopropylmalate dehydrogenase: leuB (O1Q98_14565). Then: 4-Methyl-2-oxopentanoate + CO2 <=> (2S)-2-Isopropyl-3-oxosuccinate (R01652). Non-enzymatic.

[Pyruvate oxidation, pyruvate => acetyl-CoA (module M00307, complete in this genome)]
1) Pyruvate + Thiamin diphosphate => 2-(alpha-Hydroxyethyl)thiamine diphosphate. Pyruvate + Thiamin diphosphate <=> 2-(alpha-Hydroxyethyl)thiamine diphosphate + CO2 (R00014, EC 1.2.4.1, 2.2.1.6). Catalysed by pyruvate dehydrogenase E1 component: aceE (O1Q98_14755); acetolactate synthase I/II/III large subunit: alsS, ilvG, ilvB, ilvI; acetolactate synthase I/III small subunit: ilvN; acetolactate synthase II small subunit: ilvM.
2) 2-(alpha-Hydroxyethyl)thiamine diphosphate + Enzyme N6-(lipoyl)lysine <=> [Dihydrolipoyllysine-residue acetyltransferase] S-acetyldihydrolipoyllysine + Thiamin diphosphate (R03270, EC 1.2.4.1). Catalysed by pyruvate dehydrogenase E1 component: aceE.
3) [Dihydrolipoyllysine-residue acetyltransferase] S-acetyldihydrolipoyllysine => Acetyl-CoA + Enzyme N6-(dihydrolipoyl)lysine. Acetyl-CoA + Enzyme N6-(dihydrolipoyl)lysine <=> CoA + [Dihydrolipoyllysine-residue acetyltransferase] S-acetyldihydrolipoyllysine (R02569, EC 2.3.1.12). Catalysed by pyruvate dehydrogenase E2 component (dihydrolipoyllysine-residue acetyltransferase): aceF (O1Q98_14760).
Alternative to steps 1-3: Pyruvate => Acetyl-CoA. Pyruvate + CoA + NAD+ <=> Acetyl-CoA + CO2 + NADH + H+ (R00209, EC 1.2.1.104). Catalysed by pyruvate dehydrogenase E1 component: aceE; dihydrolipoyl dehydrogenase: lpdA (O1Q98_14765); pyruvate dehydrogenase E2 component (dihydrolipoyllysine-residue acetyltransferase): aceF. Alternatively: 2 Reduced ferredoxin + Acetyl-CoA + CO2 + 2 H+ <=> 2 Oxidized ferredoxin + Pyruvate + CoA (R01196, EC 1.2.7.1). Catalysed by pyruvate-ferredoxin/flavodoxin oxidoreductase: nifJ (O1Q98_08030). Alternatively: Pyruvate + CoA + Oxidized flavodoxin <=> Acetyl-CoA + CO2 + Reduced flavodoxin (R10866, EC 1.2.8.1). Catalysed by pyruvate-ferredoxin/flavodoxin oxidoreductase: nifJ.
4) Enzyme N6-(dihydrolipoyl)lysine => Enzyme N6-(lipoyl)lysine. Enzyme N6-(dihydrolipoyl)lysine + NAD+ <=> Enzyme N6-(lipoyl)lysine + NADH + H+ (R07618, EC 1.8.1.4). Catalysed by dihydrolipoyl dehydrogenase: lpdA.

[Isoleucine biosynthesis, pyruvate => 2-oxobutanoate (module M00535, partly present)]
1) Pyruvate => (R)-2-Methylmalate. Reaction R07399. No gene is listed for this step.
2) (R)-2-Methylmalate => 2-Methylmaleate. (R)-2-Methylmalate <=> 2-Methylmaleate + H2O (R03896, EC 4.2.1.35). Catalysed by 3-isopropylmalate/(R)-2-methylmalate dehydratase large subunit: leuC; 3-isopropylmalate/(R)-2-methylmalate dehydratase small subunit: leuD.
3) 2-Methylmaleate => D-erythro-3-Methylmalate. 2-Methylmaleate + H2O <=> D-erythro-3-Methylmalate (R03898, EC 4.2.1.35). Catalysed by 3-isopropylmalate/(R)-2-methylmalate dehydratase large subunit: leuC; 3-isopropylmalate/(R)-2-methylmalate dehydratase small subunit: leuD.
4) D-erythro-3-Methylmalate => 2-Oxobutanoate. 2-Oxobutanoate + CO2 + NADH + H+ <=> D-erythro-3-Methylmalate + NAD+ (R00994, EC 1.1.1.85). Catalysed by 3-isopropylmalate dehydrogenase: leuB.

[Further reactions]
L-Aspartate => 4-Phospho-L-aspartate. ATP + L-Aspartate <=> ADP + 4-Phospho-L-aspartate (R00480, EC 2.7.2.4). Catalysed by aspartate kinase: lysC (O1Q98_13885).
4-Phospho-L-aspartate => L-Aspartate 4-semialdehyde. L-Aspartate 4-semialdehyde + Orthophosphate + NADP+ <=> 4-Phospho-L-aspartate + NADPH + H+ (R02291, EC 1.2.1.11). Catalysed by aspartate-semialdehyde dehydrogenase: asd (O1Q98_13100).
Links 2-Oxoglutarate + L-Phenylalanine and L-Glutamate + Phenylpyruvate. L-Phenylalanine + 2-Oxoglutarate <=> Phenylpyruvate + L-Glutamate (R00694, EC 2.6.1.1). Catalysed by aspartate aminotransferase: O1Q98_04130.
Links 2-Oxoglutarate + L-Tyrosine and L-Glutamate + 3-(4-Hydroxyphenyl)pyruvate. L-Tyrosine + 2-Oxoglutarate <=> 3-(4-Hydroxyphenyl)pyruvate + L-Glutamate (R00734, EC 2.6.1.1). Catalysed by aspartate aminotransferase: O1Q98_04130.
2-Oxoglutarate => Succinyl-CoA. 2-Oxoglutarate + CoA + NAD+ <=> Succinyl-CoA + CO2 + NADH + H+ (R08549, EC 1.2.1.105). Catalysed by 2-oxoglutarate dehydrogenase E1 component: sucA (O1Q98_18015); dihydrolipoyl dehydrogenase: lpdA; 2-oxoglutarate dehydrogenase E2 component (dihydrolipoamide succinyltransferase): odhB (O1Q98_18020).
2-Oxoadipate => Glutaryl-CoA. 2-Oxoadipate + CoA + NAD+ <=> Glutaryl-CoA + CO2 + NADH + H+ (R01933, EC 1.2.1.-). Catalysed by dihydrolipoyl dehydrogenase: lpdA; 2-oxoglutarate dehydrogenase E2 component (dihydrolipoamide succinyltransferase): odhB.
(S)-2-Acetolactate => (R)-Acetoin. (S)-2-Acetolactate <=> (R)-Acetoin + CO2 (R02948, EC 4.1.1.5). Catalysed by acetolactate decarboxylase: budA (O1Q98_08300).
3-Methyl-2-oxobutanoic acid => 2-Methylpropanoyl-CoA. 3-Methyl-2-oxobutanoic acid + CoA + NAD+ <=> 2-Methylpropanoyl-CoA + CO2 + NADH + H+ (R01210, EC 1.2.1.25). Catalysed by dihydrolipoyl dehydrogenase: lpdA.
2-Oxobutanoate <=> (S)-2-Aminobutanoate. (S)-2-Aminobutanoate + 2-Oxoglutarate <=> 2-Oxobutanoate + L-Glutamate (R10991, EC 2.6.1.42). Catalysed by branched-chain amino acid aminotransferase: ilvE.
(S)-3-Methyl-2-oxopentanoic acid => (S)-2-Methylbutanoyl-CoA. (S)-3-Methyl-2-oxopentanoic acid + CoA + NAD+ <=> (S)-2-Methylbutanoyl-CoA + CO2 + NADH + H+ (R03171, EC 1.2.1.25). Catalysed by dihydrolipoyl dehydrogenase: lpdA.
Oxaloacetate <=> L-Aspartate. L-Aspartate + 2-Oxoglutarate <=> Oxaloacetate + L-Glutamate (R00355, EC 2.6.1.1). Catalysed by aspartate aminotransferase: O1Q98_04130.
alpha-Isopropylmalate => (2R,3S)-3-Isopropylmalate. (2R,3S)-3-Isopropylmalate <=> alpha-Isopropylmalate (R10170, EC 4.2.1.33). Catalysed by 3-isopropylmalate/(R)-2-methylmalate dehydratase large subunit: leuC; 3-isopropylmalate/(R)-2-methylmalate dehydratase small subunit: leuD.
(2R,3S)-3-Isopropylmalate => 4-Methyl-2-oxopentanoate. (2R,3S)-3-Isopropylmalate + NAD+ <=> 4-Methyl-2-oxopentanoate + CO2 + NADH + H+ (R10052, EC 1.1.1.85). Catalysed by 3-isopropylmalate dehydrogenase: leuB.
4-Methyl-2-oxopentanoate <=> L-Leucine. L-Leucine + 2-Oxoglutarate <=> 4-Methyl-2-oxopentanoate + L-Glutamate (R01090, EC 2.6.1.42). Catalysed by branched-chain amino acid aminotransferase: ilvE.
4-Methyl-2-oxopentanoate => 3-Methylbutanoyl-CoA. 4-Methyl-2-oxopentanoate + CoA + NAD+ <=> 3-Methylbutanoyl-CoA + CO2 + NADH + H+ (R01651, EC 1.2.1.25). Catalysed by dihydrolipoyl dehydrogenase: lpdA.
2-(2'-Methylthio)ethylmalic acid <=> 3-(2'-Methylthio)ethylmalic acid (R08620, EC 4.2.1.170). Catalysed by 3-isopropylmalate/(R)-2-methylmalate dehydratase large subunit: leuC.
Links 2-Oxo-5-methylthiopentanoic acid and Homomethionine. 2-Oxo-5-methylthiopentanoic acid + L-Amino acid <=> Homomethionine + 2-Oxo acid (R08622, EC 2.6.1.-). Catalysed by branched-chain amino acid aminotransferase: ilvE.
2-(3'-Methylthio)propylmalic acid <=> 3-(3'-Methylthio)propylmalic acid (R08624, EC 4.2.1.170). Catalysed by 3-isopropylmalate/(R)-2-methylmalate dehydratase large subunit: leuC.
Links 2-Oxo-6-methylthiohexanoic acid and Dihomomethionine. 2-Oxo-6-methylthiohexanoic acid + L-Amino acid <=> Dihomomethionine + 2-Oxo acid (R08626, EC 2.6.1.-). Catalysed by branched-chain amino acid aminotransferase: ilvE.
2-(4'-Methylthio)butylmalic acid <=> 3-(4'-Methylthio)butylmalic acid (R08628, EC 4.2.1.170). Catalysed by 3-isopropylmalate/(R)-2-methylmalate dehydratase large subunit: leuC.
2-(5'-Methylthio)pentylmalic acid <=> 3-(5'-Methylthio)pentylmalic acid (R08634, EC 4.2.1.170). Catalysed by 3-isopropylmalate/(R)-2-methylmalate dehydratase large subunit: leuC.
2-(6'-Methylthio)hexylmalic acid <=> 3-(6'-Methylthio)hexylmalic acid (R08641, EC 4.2.1.170). Catalysed by 3-isopropylmalate/(R)-2-methylmalate dehydratase large subunit: leuC.
2-(7'-Methylthio)heptylmalic acid <=> 3-(7'-Methylthio)heptylmalic acid (R08645, EC 4.2.1.170). Catalysed by 3-isopropylmalate/(R)-2-methylmalate dehydratase large subunit: leuC.

[Modules complete in this genome]
Valine/isoleucine biosynthesis, pyruvate => valine / 2-oxobutanoate => isoleucine (M00019)
Ornithine biosynthesis, glutamate => ornithine (M00028)
Citrate cycle, first carbon oxidation, oxaloacetate => 2-oxoglutarate (M00010)
Citrate cycle, second carbon oxidation, 2-oxoglutarate => oxaloacetate (M00011)
Leucine biosynthesis, 2-oxoisovalerate => 2-oxoisocaproate (M00432)
Pyruvate oxidation, pyruvate => acetyl-CoA (M00307)
